One subsystem of LPL_RA4 (Devlin-Moyer/macaw), a genome-scale metabolic model of Lactiplantibacillus plantarum WCFS1: 23 reactions and 35 genes.

1. ATP:D-ribose 5-phosphotransferase, EC 2.7.1.15
   ATP + D-Ribose <=> ADP + D-Ribose 5-phosphate  (system)
   Genes: lp_3660 or lp_2251 or lp_0500

2. ATP:D-ribose-5-phosphate diphosphotransferase, EC 2.7.6.1
   ATP + D-Ribose 5-phosphate <=> AMP + 5-Phospho-alpha-D-ribose 1-diphosphate  (system)
   Genes: lp_0471 or lp_2166

3. D-ribose-5-phosphate aldose-ketose-isomerase, EC 5.3.1.6
   D-Ribose 5-phosphate <=> D-Ribulose 5-phosphate  (system)
   Genes: lp_0602 or lp_0354

4. 6-phospho-D-gluconate:NADP+ 2-oxidoreductase (decarboxylating), EC 1.1.1.44, 1.1.1.351
   NADP+ + 6-Phospho-D-gluconate <=> NADPH + CO2 + H+ + D-Ribulose 5-phosphate  (system)
   Genes: lp_1251 or lp_1541

5. D-Ribulose-5-phosphate 3-epimerase, EC 5.1.3.1
   D-Ribulose 5-phosphate <=> D-Xylulose 5-phosphate  (system)
   Genes: lp_1621

6. D-xylulose 5-phosphate D-glyceraldehyde-3-phosphate-lyase (adding phosphate; acetyl-phosphate-forming), EC 4.1.2.9
   Orthophosphate + D-Xylulose 5-phosphate <=> H2O + D-Glyceraldehyde 3-phosphate + Acetyl phosphate  (system)
   Genes: lp_2659 or lp_3551

7. 2-deoxy-D-ribose-5-phosphate acetaldehyde-lyase (D-glyceraldehyde-3-phosphate-forming), EC 4.1.2.4
   2-Deoxy-D-ribose 5-phosphate <=> Acetaldehyde + D-Glyceraldehyde 3-phosphate  (system)
   Genes: lp_0497

8. sedoheptulose-7-phosphate:D-glyceraldehyde-3-phosphate glycolaldehyde transferase, EC 2.2.1.1
   D-Glyceraldehyde 3-phosphate + Sedoheptulose 7-phosphate <=> D-Ribose 5-phosphate + D-Xylulose 5-phosphate  (system)
   Genes: lp_3538 or lp_3135 or lp_1083 or lp_0489

9. D-Ribose 1,5-phosphomutase, EC 5.4.2.2, 5.4.2.7
   alpha-D-Ribose 1-phosphate <=> D-Ribose 5-phosphate  (system)
   Genes: lp_0764

10. beta-D-Fructose 6-phosphate:D-glyceraldehyde-3-phosphate glycolaldehyde transferase, EC 2.2.1.1
   D-Glyceraldehyde 3-phosphate + beta-D-Fructose 6-phosphate <=> D-Xylulose 5-phosphate + D-Erythrose 4-phosphate  (system)
   Genes: lp_3538 or lp_3135 or lp_1083 or lp_0489

11. sedoheptulose-7-phosphate:D-glyceraldehyde-3-phosphate glyceronetransferase, EC 2.2.1.2
   D-Glyceraldehyde 3-phosphate + Sedoheptulose 7-phosphate <=> D-Erythrose 4-phosphate + beta-D-Fructose 6-phosphate  (system)
   Genes: lp_3539

12. 2-dehydro-3-deoxy-6-phospho-D-gluconate D-glyceraldehyde-3-phosphate-lyase (pyruvate-forming), EC 4.1.2.14, 4.1.2.55
   2-Dehydro-3-deoxy-6-phospho-D-gluconate <=> Pyruvate + D-Glyceraldehyde 3-phosphate  (system)
   Genes: lp_0252

13. 6-phospho-D-gluconate:NAD+ 2-oxidoreductase (decarboxylating), EC 1.1.1.343, 1.1.1.351
   NAD+ + 6-Phospho-D-gluconate <=> NADH + CO2 + H+ + D-Ribulose 5-phosphate  (system)
   Genes: lp_1251 or lp_1541

14. beta-D-Glucose:NAD+ 1-oxoreductase, EC 1.1.1.47
   NAD+ + beta-D-Glucose <=> NADH + H+ + D-Glucono-1,5-lactone  (system)
   Genes: lp_1674 or lp_3033 or lp_3500 or lp_3045 or lp_0159 or lp_3026 or lp_2851 or lp_2089

15. beta-D-Glucose:NADP+ 1-oxoreductase, EC 1.1.1.47
   NADP+ + beta-D-Glucose <=> NADPH + H+ + D-Glucono-1,5-lactone  (system)
   Genes: lp_1674 or lp_3033 or lp_3500 or lp_3045 or lp_0159 or lp_3026 or lp_2851 or lp_2089

16. ATP:2-dehydro-3-deoxy-D-gluconate 6-phosphotransferase, EC 2.7.1.45, 2.7.1.178
   ATP + 2-Dehydro-3-deoxy-D-gluconate <=> ADP + 2-Dehydro-3-deoxy-6-phospho-D-gluconate  (system)
   Genes: lp_0253

17. D-glucosaminate-6-phosphate ammonia-lyase;, EC 4.3.1.29
   D-Glucosaminate-6-phosphate <=> Ammonia + 2-Dehydro-3-deoxy-6-phospho-D-gluconate  (system)
   Genes: lp_0251

18. D-gluconate:NADP+ 2-oxidoreductase, EC 1.1.1.215
   NADP+ + D-Gluconic acid <=> NADPH + H+ + 2-Keto-D-gluconic acid  (system)
   Genes: lp_0785 or lp_2790

19. beta-D-glucose-6-phosphate:NADP+ 1-oxoreductase, EC 1.1.1.49, 1.1.1.363
   NADP+ + beta-D-Glucose 6-phosphate <=> NADPH + H+ + D-Glucono-1,5-lactone 6-phosphate  (system)
   Genes: lp_2681

20. 6-Phospho-D-glucono-1,5-lactone lactonohydrolase, EC 3.1.1.31
   H2O + D-Glucono-1,5-lactone 6-phosphate <=> 6-Phospho-D-gluconate  (system)
   Genes: lp_2219

21. beta-D-glucose-6-phosphate:NAD+ 1-oxidoreductase, EC 1.1.1.363, 1.1.1.388
   NAD+ + beta-D-Glucose 6-phosphate <=> NADH + H+ + D-Glucono-1,5-lactone 6-phosphate  (system)
   Genes: lp_2681

22. Deoxyribokinase, EC 2.7.1.15
   ADP + 2-Deoxy-D-ribose 5-phosphate <=> ATP + Deoxyribose  (system)
   Genes: lp_3660 or lp_2251 or lp_0500

23. ATP:(R)-glycerate 2-phosphotransferase, EC 2.7.1.165
   ATP + D-Glycerate <=> ADP + 2-Phospho-D-glycerate  (system)
   Genes: lp_3266

Subsystem: Pentose phosphate pathway